Organism: Helicobacter pullorum MIT 98-5489
Category: Metabolite Pathway / Metabolic
Propagated by homology from SMP0000958

Description
The metabolism of starch and sucrose begins with D-fructose interacting with a D-glucose in a reversible reaction through a maltodextrin glucosidase resulting in a water molecule and a sucrose. D-fructose is phosphorylated through an ATP driven fructokinase resulting in the release of an ADP, a hydrogen ion and a Beta-D-fructofuranose 6-phosphate. This compound can also be introduced into the cytoplasm through either a mannose PTS permease or a hexose-6-phosphate:phosphate antiporter. The Beta-D-fructofuranose 6-phosphate is isomerized through a phosphoglucose isomerase resulting in a Beta-D-glucose 6-phosphate. This compound can also be incorporated by glucose PTS permease or a hexose-6-phosphate:phosphate antiporter. The beta-D-glucose 6 phosphate can also be produced by a D-glucose being phosphorylated by an ATP-driven glucokinase resulting in a ADP, a hydrogen ion and a Beta-D-glucose 6 phosphate. The beta-D-glucose can produce alpha-D-glucose-1-phosphate by two methods: 1.-Beta-D-glucose is isomerized into an alpha-D-Glucose 6-phosphate and then interacts in a reversible reaction through a phosphoglucomutase-1 resulting in a alpha-D-glucose-1-phosphate. 2.-Beta-D-glucose interacts with a putative beta-phosphoglucomutase resulting in a Beta-D-glucose 1-phosphate. Beta-D-glucose 1-phosphate can be incorporated into the cytoplasm through a glucose PTS permease. This compound is then isomerized into a Alpha-D-glucose-1-phosphate The beta-D-glucose can cycle back into a D-fructose by first interacting with D-fructose in a reversible reaction through a Polypeptide: predicted glucosyltransferase resulting in the release of a phosphate and a sucrose. The sucrose then interacts in a reversible reaction with a water molecule through a maltodextrin glucosidase resulting in a D-glucose and a D-fructose. Alpha-D-glucose-1-phosphate can produce glycogen in by two different sets of reactions: 1.-Alpha-D-glucose-1-phosphate interacts with a hydrogen ion and an ATP through a glucose-1-phosphate adenylyltransferase resulting in a pyrophosphate and an ADP-glucose. The ADP-glucose then interacts with an amylose through a glycogen synthase resulting in the release of an ADP and an Amylose. The amylose then interacts with 1,4-α-glucan branching enzyme resulting in glycogen 2.- Alpha-D-glucose-1-phosphate interacts with amylose through a maltodextrin phosphorylase resulting in a phosphate and a glycogen. Alpha-D-glucose-1-phosphate can also interacts with UDP-galactose through a galactose-1-phosphate uridylyltransferase resulting in a galactose 1-phosphate and a Uridine diphosphate glucose. The UDP-glucose then interacts with an alpha-D-glucose 6-phosphate through a trehalose-6-phosphate synthase resulting in a uridine 5'-diphosphate, a hydrogen ion and a Trehalose 6- phosphate. The latter compound can also be incorporated into the cytoplasm through a trehalose PTS permease. Trehalose interacts with a water molecule through a trehalose-6-phosphate phosphatase resulting in the release of a phosphate and an alpha,alpha-trehalose.The alpha,alpha-trehalose can also be obtained from glycogen being metabolized through a glycogen debranching enzyme resulting in a the alpha, alpha-trehalose. This compound ca then be hydrated through a cytoplasmic trehalase resulting in the release of an alpha-D-glucose and a beta-d-glucose. Alpha-D-glucose-1-phosphate can be metabolized to produce dTDP-Beta-L-rhamnose. This happens by Alpha-D-glucose-1-phosphate reacting with a dTTP and a hydrogen ion through a dTDP-glucose pyrophosphorylase resulting in the release of a pyrophosphate and a dTDP-alpha-D-glucose. This coumpound in turn reacts with a dTDP-glucose 4,6-dehydratase resulting in the release of a water molecule and a dTDP-4-dehydro-6-deoxy-alpha-D-glucopyranose. The latter compound reacts with a dTDP-4-dehydrorhamnose 3,5-epimerase resulting in the release of a dTDP-4-dehydro-beta-L-rhamnose. This compound in turn gets metabolized by a NADPH dependent dTDP-4-dehydrorhamnose reductase resulting in a release of a NADP and a dTDP-beta-L-rhamnose Glycogen is then metabolized by reacting with a phosphate through a glycogen phosphorylase resulting in a alpha-D-glucose-1-phosphate and a dextrin. The dextrin is then hydrated through a glycogen phosphorylase-limit dextrin α-1,6-glucohydrolase resulting in the release of a debranched limit dextrin and a maltotetraose. This compound can also be incorporated into the cytoplasm through a maltose ABC transporter. The maltotetraose interacts with a phosphate through a maltodextrin phosphorylase releasing a alpha-D-glucose-1-phosphate and a maltotriose. The maltotriose can also be incorporated through a maltose ABC transporter. The maltotriose can then interact with water through a maltodextrin glucosidase resulting in a D-glucose and a D-maltose. D-maltose can also be incorporated through a maltose ABC transporter The D-maltose can then interact with a maltotriose through a amylomaltase resulting in a maltotetraose and a D-glucose. The D-glucose is then phosphorylated through an ATP driven glucokinase resulting in a hydrogen ion, an ADP and a Beta-D-glucose 6-phosphate

Pathway: Starch and Sucrose Metabolism (SMP0448598)